Heme synthesis in Blautia nov ERR2221260
Subsystem of AGORA2 Blautia nov ERR2221260, a genome-scale metabolic model of Blautia nov ERR2221260, version 2.01. It holds 5 reactions and 5 genes.

- Coproporphyrinogen III + 2 H+ + O2 → 2 CO2 + 2 H2O + Protoporphyrinogen IX in the cytosol. Coproporphyrinogen Oxidase (O2 Required) (EC 1.3.3.3), encoded by ERR2221260.contigs.RAST.CDS.585.
- L-Glutamate 1-semialdehyde ⇌ 5-Amino-4-oxopentanoate in the cytosol. glutamate-1-semialdehyde aminotransferase (EC 5.4.3.8), encoded by ERR2221260.contigs.RAST.CDS.3121.
- 2 5-Amino-4-oxopentanoate → 2 H2O + H+ + Porphobilinogen in the cytosol. Porphobilinogen Synthase (EC 4.2.1.24), encoded by ERR2221260.contigs.RAST.CDS.3120.
- H2O + 4 Porphobilinogen → Hydroxymethylbilane + 4 Ammonium in the cytosol. Hydroxymethylbilane Synthase (EC 2.5.1.61, 4.3.1.8), encoded by ERR2221260.contigs.RAST.CDS.3118.
- Hydroxymethylbilane → H2O + Uroporphyrinogen III in the cytosol. Uroporphyrinogen-Iii Synthase (EC 4.2.1.75), encoded by ERR2221260.contigs.RAST.CDS.3119.

Genes: ERR2221260.contigs.RAST.CDS.585, ERR2221260.contigs.RAST.CDS.3121, ERR2221260.contigs.RAST.CDS.3118, ERR2221260.contigs.RAST.CDS.3120, ERR2221260.contigs.RAST.CDS.3119